AGORA2 Bacillus atrophaeus C89: Aminosugar metabolism
Organism: Bacillus atrophaeus C89
15 reactions and 30 genes.

1. Phosphoacetylglucosamine Mutase, EC 5.4.2.3
   N-acetyl-D-glucosamine 6-phosphate(2-) ⇌ N-Acetyl-D-glucosamine 1-phosphate  (cytosol)
   Genes: UY9_RS03180 or WP_003325569.1

2. UDP-N-Acetylglucosamine Diphosphorylase, EC 2.7.7.23
   N-Acetyl-D-glucosamine 1-phosphate + proton + UTP → Diphosphate + UDP-N-acetyl-alpha-D-glucosamine(2-)  (cytosol)
   Genes: 334727.3.3681_5_4.peg

3. UDP-N-acetylglucosamine 2-epimerase, EC 5.1.3.14
   UDP-N-acetyl-alpha-D-glucosamine(2-) ⇌ UDP-N-acetyl-D-mannosamine  (cytosol)
   Genes: UY9_RS08550 or WP_003326696.1

4. beta-1,4-N-acetylmannosaminyltransferase, EC 2.4.1.187
   UDP-N-acetyl-D-mannosamine + Undecaprenyl diphospho N-acetyl-glucosamine ⇌ N-Acetyl-beta-D-mannosaminyl-1,4-N-acetyl-D- glucosaminyldiphosphoundecaprenol + proton + UDP  (cytosol)
   Genes: UY9_RS14195 or WP_003326686.1 or UY9_RS08515

5. UDP-N-acetyl-D-glucosamine 2-epimerase (Hydrolysis), EC 3.2.1.183, 5.1.3.14, 5.1.3.7
   Water + UDP-N-acetyl-alpha-D-glucosamine(2-) ⇌ N-acetyl-D-mannosamine + proton + UDP  (cytosol)
   Genes: UY9_RS08550 or WP_003326696.1

6. N-acetylneuraminate synthase, EC 2.5.1.56, 4.1.3.19
   N-acetyl-D-mannosamine + Water + Phosphoenolpyruvate → N-acetylneuraminate + hydrogenphosphate  (cytosol)
   Genes: UY9_RS08060 or WP_003324954.1

7. UDP-N-Acetylglucosamine 4-Epimerase, EC 5.1.3.7
   UDP-N-acetyl-alpha-D-glucosamine(2-) ⇌ UDP-N-acetyl-D-galactosamine(2-)  (cytosol)
   Genes: WP_003326317.1 or UY9_RS08085 or UY9_RS06940 or UY9_RS13350

8. UDP-N-acetylglucosamine 1-carboxyvinyltransferase (EC 2.5.1.7)
   Phosphoenolpyruvate + UDP-N-acetyl-alpha-D-glucosamine(2-) ⇌ hydrogenphosphate + UDP-N-acetyl-3-O-(1-carboxyvinyl)-D-glucosamine  (cytosol)
   Genes: UY9_RS07970 or UY9_RS07800 or AAHT65_RS04425 or murA

9. N-Acetylneuraminate 9-Phosphate Pyruvate-Lyase (Pyruvate-Phosphorylating), EC 2.5.1.57
   N-acetyl-D-mannosamine 6-phosphate(2-) + Water + Phosphoenolpyruvate → N-Acetylneuraminate 9-phosphate + hydrogenphosphate  (cytosol)
   Genes: WP_003324954.1

10. N-Acetylglucosamine-6-Phosphate Deacetylase, EC 3.5.1.25
   N-acetyl-D-glucosamine 6-phosphate(2-) + Water → Acetate + D-Glucosamine 6-phosphate  (cytosol)
   Genes: UY9_RS08865 or WP_003326767.1

11. Glucosamine-6-Phosphate Deaminase, EC 3.5.99.6
   D-Glucosamine 6-phosphate + Water → D-Fructose 6-phosphate + Ammonium  (cytosol)
   Genes: UY9_RS08860 or WP_003327947.1 or UY9_RS14295 or WP_003326766.1

12. Glutamine-Fructose-6-Phosphate Transaminase, EC 2.6.1.16
   D-Fructose 6-phosphate + L-glutamine → D-Glucosamine 6-phosphate + L-glutamate  (cytosol)
   Genes: 334727.3.2966.peg or 334727.3.2973.peg

13. Hexosaminidase, EC 3.2.1.52
   N,N-diacetylchitobiose + Water ⇌ 2 N-acetyl-D-glucosamine  (cytosol)
   Genes: UY9_RS13935

14. CDPglucose 4,6-hydro-lyase, EC 4.2.1.45
   CDPglucose → CDP-4-dehydro-6-deoxy-D-glucose + Water  (cytosol)
   Genes: UY9_RS16580 or (WP_003326244.1 or UY9_RS06635)

15. UDPglucosamine 4-epimerase
   UDP-glucosamine ⇌ UDP-galactosamine  (cytosol)
   Genes: UY9_RS06940 or UY9_RS13350 or WP_003326317.1 or UY9_RS08085

Genes: UY9_RS03180, WP_003325569.1, WP_003324954.1, UY9_RS08060, UY9_RS08865, WP_003326767.1, UY9_RS13935, UY9_RS16580, WP_003326244.1, UY9_RS06635, UY9_RS06940, UY9_RS13350, WP_003326317.1, UY9_RS08085, UY9_RS08860, WP_003327947.1, UY9_RS14295, WP_003326766.1, 334727.3.2966.peg, 334727.3.2973.peg, UY9_RS14195, WP_003326686.1, UY9_RS08515, UY9_RS08550, WP_003326696.1, UY9_RS07970, UY9_RS07800, AAHT65_RS04425, murA, 334727.3.3681_5_4.peg